# Metabolic pathways - Bacillus spizizenii TU-B-10 (part 8 of 8)
KEGG pathway bst01100
Organism: Bacillus spizizenii TU-B-10 (Prokaryotes > Bacteria > Bacilli > Bacillus)
Genes are placed on KEGG's reference pathway by orthology. The organism may not use every step.

## Further reactions
* R-S-Glutathione <=> R-S-Cysteinylglycine. R-S-Glutathione + H2O <=> R-S-Cysteinylglycine + L-Glutamate (R03916, EC 2.3.2.2). Catalysed by gamma-glutamyltranspeptidase / glutathione hydrolase: GYO_2212, GYO_3966.
* R-S-Cysteinylglycine <=> S-Substituted L-cysteine. R-S-Cysteinylglycine + H2O <=> S-Substituted L-cysteine + Glycine (R04951, EC 3.4.11.1). Catalysed by leucyl aminopeptidase: GYO_3497.
* Glutathione disulfide <=> Glutathione. Hydrogen peroxide + 2 Glutathione <=> Glutathione disulfide + 2 H2O (R00274, EC 1.11.1.9). Catalysed by glutathione peroxidase: GYO_2413.
* Nitroalkane <=> Nitrite. Ethylnitronate + Oxygen + Reduced FMN <=> Acetaldehyde + Nitrite + FMN + H2O (R00025, EC 1.13.12.16). Catalysed by nitronate monooxygenase: GYO_3413.
* Peptide <=> L-Proline. Peptide + H2O <=> L-Proline + Peptide (R00135, EC 3.4.11.5). Catalysed by proline iminopeptidase: GYO_0582.
* (R)-Malate <=> Pyruvate. (R)-Malate + NAD+ <=> Pyruvate + CO2 + NADH + H+ (R00215, EC 1.1.1.83). Catalysed by tartrate dehydrogenase/decarboxylase / D-malate dehydrogenase: GYO_0618.
* 4-Hydroxy-2-oxoglutarate <=> Glyoxylate. 4-Hydroxy-2-oxoglutarate <=> Pyruvate + Glyoxylate (R00470, EC 4.1.3.42). Catalysed by 2-dehydro-3-deoxyphosphogluconate aldolase / (4S)-4-hydroxy-2-oxoglutarate aldolase: GYO_2435.
* L-Asparagine <=> L-Aspartate. L-Asparagine + H2O <=> L-Aspartate + Ammonia (R00485, EC 3.5.1.1). Catalysed by L-asparaginase: GYO_0470, GYO_2594, GYO_2851.
* L-Asparagine <=> L-Aspartate. ATP + L-Aspartate + L-Glutamine + H2O <=> AMP + Diphosphate + L-Asparagine + L-Glutamate (R00578, EC 6.3.5.4). Catalysed by asparagine synthase (glutamine-hydrolysing): asnO (GYO_1384), asnB (GYO_3306).
* ITP <=> IMP. ITP + H2O <=> IMP + Diphosphate (R00720, EC 3.6.1.66). Catalysed by XTP/dITP diphosphohydrolase: rdgB.
* ITP <=> IDP. ATP + IDP <=> ADP + ITP (R00722, EC 2.7.4.6). Catalysed by nucleoside-diphosphate kinase: GYO_2501.
* Ethanol <=> Acetaldehyde. Ethanol + NADP+ <=> Acetaldehyde + NADPH + H+ (R00746, EC 1.1.1.2). Catalysed by alcohol dehydrogenase (NADP+): GYO_2935.
* Ethanol <=> Acetaldehyde. Ethanol + NAD+ <=> Acetaldehyde + NADH + H+ (R00754, EC 1.1.1.1). Catalysed by S-(hydroxymethyl)glutathione dehydrogenase / alcohol dehydrogenase: adhB.
* Maltose 6'-phosphate <=> D-Glucose 6-phosphate. H2O + Maltose 6'-phosphate <=> D-Glucose + D-Glucose 6-phosphate (R00838, EC 3.2.1.122). Catalysed by maltose-6'-phosphate glucosidase: GYO_1086.
* D-Sorbitol <=> D-Fructose. D-Sorbitol + NAD+ <=> D-Fructose + NADH + H+ (R00875, EC 1.1.1.14). Catalysed by L-iditol 2-dehydrogenase: GYO_0871.
* D-Ribose <=> D-Ribose 5-phosphate. ATP + D-Ribose <=> ADP + D-Ribose 5-phosphate (R01051, EC 2.7.1.15). Catalysed by ribokinase: rbsK (GYO_3951).
* ADP-ribose <=> D-Ribose 5-phosphate. ADP-ribose + H2O <=> AMP + D-Ribose 5-phosphate (R01054, EC 3.6.1.13, 3.6.1.-). Catalysed by ADP-ribose diphosphatase: GYO_2597.
* Butanoylphosphate <=> Butanoyl-CoA. Butanoyl-CoA + Orthophosphate <=> CoA + Butanoylphosphate (R01174, EC 2.3.1.19). Catalysed by phosphate butyryltransferase: ptb (GYO_2654).
* 2-Oxosuccinamate <=> Oxaloacetate. 2-Oxosuccinamate + H2O <=> Oxaloacetate + Ammonia (R00348, EC 3.5.1.3). Catalysed by omega-amidase: GYO_1684.
* Acyl-[acyl-carrier protein] <=> trans-2,3-Dehydroacyl-[acyl-carrier protein]. Acyl-[acyl-carrier protein] + NADP+ <=> trans-2,3-Dehydroacyl-[acyl-carrier protein] + NADPH + H+ (R01404, EC 1.3.1.10, 1.3.1.104). Catalysed by enoyl-[acyl-carrier protein] reductase I: GYO_1477; enoyl-[acyl-carrier protein] reductase III: GYO_1133.
* 1,4-beta-D-Xylan <=> D-Xylose. D-Xylose + 1,4-beta-D-Xylan <=> 1,4-beta-D-Xylan + H2O (R01433, EC 3.2.1.37). Catalysed by xylan 1,4-beta-xylosidase: GYO_2112.
* D-Xylose <=> D-Xylulose (R01432, EC 5.3.1.5). Catalysed by xylose isomerase: xylA.
* Cob(I)alamin <=> Cobamide coenzyme. ATP + Cob(I)alamin <=> Triphosphate + Cobamide coenzyme (R01492, EC 2.5.1.17). Catalysed by cob(I)alamin adenosyltransferase: GYO_3622.
* Deoxycytidine <=> dCMP. dCMP + H2O <=> Deoxycytidine + Orthophosphate (R01664, EC 3.1.3.5). Catalysed by 2',3'-cyclic-nucleotide 2'-phosphodiesterase / 3'-nucleotidase / 5'-nucleotidase: GYO_1049.
* Deoxycytidine <=> dCMP. ATP + Deoxycytidine <=> ADP + dCMP (R01666, EC 2.7.1.74). Catalysed by deoxyadenosine/deoxycytidine kinase: GYO_0019.
* Butanoylphosphate <=> Butanoic acid. ATP + Butanoic acid <=> ADP + Butanoylphosphate (R01688, EC 2.7.2.7). Catalysed by butyrate kinase: buk (GYO_2652).
* Butanoic acid <=> Butanoyl-CoA. Butanoyl-CoA + Acetate <=> Butanoic acid + Acetyl-CoA (R01179, EC 2.8.3.8). Catalysed by acetate CoA/acetoacetate CoA-transferase alpha subunit: GYO_2381; acetate CoA/acetoacetate CoA-transferase beta subunit: GYO_2380.
* (R)-S-Lactoylglutathione <=> (R)-Lactate. (R)-S-Lactoylglutathione + H2O <=> Glutathione + (R)-Lactate (R01736, EC 3.1.2.6). Catalysed by hydroxyacylglutathione hydrolase: GYO_2743, GYO_2875.
* 2-Keto-D-gluconic acid <=> D-Gluconic acid. D-Gluconic acid + NADP+ <=> 2-Keto-D-gluconic acid + NADPH + H+ (R01739, EC 1.1.1.215). Catalysed by glyoxylate/hydroxypyruvate/2-ketogluconate reductase: GYO_3802.
* O-Acetyl-L-homoserine <=> L-Homoserine. Acetyl-CoA + L-Homoserine <=> CoA + O-Acetyl-L-homoserine (R01776, EC 2.3.1.31). Catalysed by homoserine O-succinyltransferase/O-acetyltransferase: GYO_2414.
* O-Acetyl-L-homoserine <=> L-Homocysteine. O-Acetyl-L-homoserine + Thiosulfate + Thioredoxin + H+ <=> L-Homocysteine + Sulfite + Thioredoxin disulfide + Acetate (R02026). Catalysed by cystathionine gamma-synthase: metI.
* Imidazole-4-acetaldehyde <=> Imidazole-4-acetate. Imidazole-4-acetaldehyde + NAD+ + H2O <=> Imidazole-4-acetate + NADH + H+ (R04065, EC 1.2.1.3). Catalysed by aldehyde dehydrogenase (NAD+): GYO_2333, GYO_4287, GYO_4393.
* D-Mannitol 1-phosphate <=> D-Fructose 6-phosphate. D-Mannitol 1-phosphate + NAD+ <=> D-Fructose 6-phosphate + NADH + H+ (R00758, EC 1.1.1.17). Catalysed by mannitol-1-phosphate 5-dehydrogenase: GYO_0617.
* (S)-Lactaldehyde <=> Methylglyoxal. (S)-Lactaldehyde + NADP+ <=> Methylglyoxal + NADPH + H+ (R02260, EC 1.1.1.283). Catalysed by methylglyoxal/glyoxal reductase: GYO_3155, GYO_3651.
* Nicotinamide-beta-riboside <=> Nicotinamide. Nicotinamide-beta-riboside + Orthophosphate <=> Nicotinamide + alpha-D-Ribose 1-phosphate (R02294, EC 2.4.2.1). Catalysed by purine-nucleoside phosphorylase: GYO_2584; purine-nucleoside phosphorylase: deoD.
* Nicotinamide-beta-riboside <=> Nicotinamide D-ribonucleotide. Nicotinamide D-ribonucleotide + H2O <=> Nicotinamide-beta-riboside + Orthophosphate (R02323, EC 3.1.3.5). Catalysed by 2',3'-cyclic-nucleotide 2'-phosphodiesterase / 3'-nucleotidase / 5'-nucleotidase: GYO_1049.
* Nicotinamide D-ribonucleotide <=> NAD+. ATP + Nicotinamide D-ribonucleotide <=> Diphosphate + NAD+ (R00137, EC 2.7.7.18). Catalysed by nicotinate-nucleotide adenylyltransferase: nadD.
* L-Rhamnose <=> L-Rhamnulose (R02437, EC 5.3.1.14). Catalysed by L-rhamnose isomerase: rhaA (GYO_3401).
* L-Rhamnulose <=> L-Rhamnulose 1-phosphate. ATP + L-Rhamnulose <=> ADP + L-Rhamnulose 1-phosphate (R03014, EC 2.7.1.5). Catalysed by rhamnulokinase: rhaB.
* Deoxycytidine <=> Deoxyuridine. Deoxycytidine + H2O <=> Deoxyuridine + Ammonia (R02485, EC 3.5.4.5). Catalysed by cytidine deaminase: cdd.
* Deoxyuridine <=> dUMP. ATP + Deoxyuridine <=> ADP + dUMP (R02099, EC 2.7.1.21). Catalysed by thymidine kinase: tdk.
* Deoxyuridine <=> dUMP. dUMP + H2O <=> Deoxyuridine + Orthophosphate (R02102, EC 3.1.3.5). Catalysed by 2',3'-cyclic-nucleotide 2'-phosphodiesterase / 3'-nucleotidase / 5'-nucleotidase: GYO_1049.
* Deoxyuridine <=> Uracil. Deoxyuridine + Orthophosphate <=> Uracil + 2-Deoxy-D-ribose 1-phosphate (R02484, EC 2.4.2.2, 2.4.2.1). Catalysed by pyrimidine-nucleoside phosphorylase: GYO_4347; purine-nucleoside phosphorylase: GYO_2584; purine-nucleoside phosphorylase: deoD.
* (R)-S-Lactoylglutathione <=> Methylglyoxal. (R)-S-Lactoylglutathione <=> Glutathione + Methylglyoxal (R02530, EC 4.4.1.5). Catalysed by lactoylglutathione lyase: GYO_0976, GYO_3117, GYO_4233, GYO_4500.
* Mannitol <=> D-Mannitol 1-phosphate. Protein N(pi)-phospho-L-histidine + Mannitol <=> Protein histidine + D-Mannitol 1-phosphate (R02704, EC 2.7.1.197). Catalysed by mannitol PTS system EIIA component: GYO_0616; mannitol PTS system EIICBA or EIICB component: GYO_0615.
* beta-D-Fructose 6-phosphate <=> alpha-D-Glucose 6-phosphate. alpha-D-Glucose 6-phosphate <=> beta-D-Fructose 6-phosphate (R02740, EC 5.3.1.9). Catalysed by glucose-6-phosphate isomerase: pgi.
* 2-Deoxy-D-ribose 1-phosphate <=> 2-Deoxy-D-ribose 5-phosphate (R02749, EC 5.4.2.7). Catalysed by phosphopentomutase: deoB.
* 2-Deoxy-D-ribose 5-phosphate <=> D-Glyceraldehyde 3-phosphate. 2-Deoxy-D-ribose 5-phosphate <=> D-Glyceraldehyde 3-phosphate + Acetaldehyde (R01066, EC 4.1.2.4). Catalysed by deoxyribose-phosphate aldolase: deoC (GYO_4349).
* 2-Deoxy-D-ribose 5-phosphate <=> Deoxyribose. 2-Deoxy-D-ribose 5-phosphate + ADP <=> Deoxyribose + ATP (R02750, EC 2.7.1.15). Catalysed by ribokinase: rbsK.
* 3-Oxoacyl-[acyl-carrier protein] <=> (3R)-3-Hydroxyacyl-[acyl-carrier protein]. (3R)-3-Hydroxyacyl-[acyl-carrier protein] + NADP+ <=> 3-Oxoacyl-[acyl-carrier protein] + NADPH + H+ (R02767, EC 1.1.1.100). Catalysed by 3-oxoacyl-[acyl-carrier protein] reductase: fabG, GYO_2042, GYO_3185, GYO_3594.
* (3R)-3-Hydroxyacyl-[acyl-carrier protein] <=> trans-2,3-Dehydroacyl-[acyl-carrier protein]. (3R)-3-Hydroxyacyl-[acyl-carrier protein] <=> trans-2,3-Dehydroacyl-[acyl-carrier protein] + H2O (R10208, EC 4.2.1.59). Catalysed by 3-hydroxyacyl-[acyl-carrier-protein] dehydratase: fabZ.
* UDP-N-acetylmuramoyl-L-alanine <=> UDP-N-acetylmuramoyl-L-alanyl-D-glutamate. ATP + UDP-N-acetylmuramoyl-L-alanine + D-Glutamate <=> ADP + Orthophosphate + UDP-N-acetylmuramoyl-L-alanyl-D-glutamate (R02783, EC 6.3.2.9). Catalysed by UDP-N-acetylmuramoylalanine--D-glutamate ligase: murD (GYO_1866).
* UDP-N-acetylmuramoyl-L-alanyl-gamma-D-glutamyl-L-lysine <=> UDPMurNAc(oyl-L-Ala-D-gamma-Glu-L-Lys-D-Ala-D-Ala). ATP + UDP-N-acetylmuramoyl-L-alanyl-gamma-D-glutamyl-L-lysine + D-Alanyl-D-alanine <=> ADP + Orthophosphate + UDPMurNAc(oyl-L-Ala-D-gamma-Glu-L-Lys-D-Ala-D-Ala) (R04573, EC 6.3.2.10). Catalysed by UDP-N-acetylmuramoyl-tripeptide--D-alanyl-D-alanine ligase: GYO_0678.
* UDPMurNAc(oyl-L-Ala-D-gamma-Glu-L-Lys-D-Ala-D-Ala) <=> MurAc(oyl-L-Ala-D-gamma-Glu-L-Lys-D-Ala-D-Ala)-diphospho-undecaprenol. UDPMurNAc(oyl-L-Ala-D-gamma-Glu-L-Lys-D-Ala-D-Ala) + di-trans,poly-cis-Undecaprenyl phosphate <=> UMP + MurAc(oyl-L-Ala-D-gamma-Glu-L-Lys-D-Ala-D-Ala)-diphospho-undecaprenol (R05629, EC 2.7.8.13). Catalysed by phospho-N-acetylmuramoyl-pentapeptide-transferase: mraY.
* MurAc(oyl-L-Ala-D-gamma-Glu-L-Lys-D-Ala-D-Ala)-diphospho-undecaprenol <=> Undecaprenyl-diphospho-N-acetylmuramoyl-(N-acetylglucosamine)-L-alanyl-gamma-D-glutamyl-L-lysyl-D-alanyl-D-alanine. MurAc(oyl-L-Ala-D-gamma-Glu-L-Lys-D-Ala-D-Ala)-diphospho-undecaprenol + UDP-N-acetyl-alpha-D-glucosamine <=> Undecaprenyl-diphospho-N-acetylmuramoyl-(N-acetylglucosamine)-L-alanyl-gamma-D-glutamyl-L-lysyl-D-alanyl-D-alanine + UDP (R05662, EC 2.4.1.227). Catalysed by UDP-N-acetylglucosamine--N-acetylmuramyl-(pentapeptide) pyrophosphoryl-undecaprenol N-acetylglucosamine transferase: murG.
* XTP <=> Xanthosine 5'-phosphate. XTP + H2O <=> Xanthosine 5'-phosphate + Diphosphate (R02720, EC 3.6.1.66). Catalysed by XTP/dITP diphosphohydrolase: rdgB.
* Pantetheine <=> Pantetheine 4'-phosphate. ATP + Pantetheine <=> ADP + Pantetheine 4'-phosphate (R02971, EC 2.7.1.33). Catalysed by type I pantothenate kinase: coaA; type III pantothenate kinase: GYO_0083.
* 3-Mercaptolactate <=> Mercaptopyruvate. 3-Mercaptolactate + NAD+ <=> Mercaptopyruvate + NADH + H+ (R03104, EC 1.1.1.27). Catalysed by L-lactate dehydrogenase: GYO_4551.
* UDP-N-acetylmuramoyl-L-alanine <=> UDP-N-acetylmuramate. ATP + UDP-N-acetylmuramate + L-Alanine <=> ADP + Orthophosphate + UDP-N-acetylmuramoyl-L-alanine (R03193, EC 6.3.2.8). Catalysed by UDP-N-acetylmuramate--alanine ligase: murC (GYO_3227).
* O-Acetyl-L-homoserine <=> L-Cystathionine. O-Acetyl-L-homoserine + L-Cysteine <=> L-Cystathionine + Acetate (R03217, EC 2.5.1.48). Catalysed by cystathionine gamma-synthase: metI.
* 4-Trimethylammoniobutanal <=> 4-Trimethylammoniobutanoate. 4-Trimethylammoniobutanal + NAD+ + H2O <=> 4-Trimethylammoniobutanoate + NADH + H+ (R03283, EC 1.2.1.3). Catalysed by aldehyde dehydrogenase (NAD+): GYO_2333, GYO_4287, GYO_4393.
* 3-Hydroxyphenylacetate <=> 3,4-Dihydroxyphenylacetate. 3-Hydroxyphenylacetate + Oxygen + NADH + H+ <=> 3,4-Dihydroxyphenylacetate + NAD+ + H2O (R03299, EC 1.14.14.9). Catalysed by 4-hydroxyphenylacetate 3-monooxygenase: hpaB.
* 2',3'-Cyclic AMP <=> 3'-AMP. 2',3'-Cyclic AMP + H2O <=> 3'-AMP (R03537, EC 3.1.4.16). Catalysed by 2',3'-cyclic-nucleotide 2'-phosphodiesterase / 3'-nucleotidase / 5'-nucleotidase: GYO_1049; 2',3'-cyclic-nucleotide 2'-phosphodiesterase: GYO_2051.
* 3'-AMP <=> Adenosine. 3'-AMP + H2O <=> Adenosine + Orthophosphate (R01562, EC 3.1.3.6). Catalysed by 2',3'-cyclic-nucleotide 2'-phosphodiesterase / 3'-nucleotidase / 5'-nucleotidase: GYO_1049.
* 2',3'-Cyclic UMP <=> 3'-UMP. 2',3'-Cyclic UMP + H2O <=> 3'-UMP (R03538, EC 3.1.4.16). Catalysed by 2',3'-cyclic-nucleotide 2'-phosphodiesterase / 3'-nucleotidase / 5'-nucleotidase: GYO_1049; 2',3'-cyclic-nucleotide 2'-phosphodiesterase: GYO_2051.
* 3'-UMP <=> Uridine. 3'-UMP + H2O <=> Uridine + Orthophosphate (R01877, EC 3.1.3.6). Catalysed by 2',3'-cyclic-nucleotide 2'-phosphodiesterase / 3'-nucleotidase / 5'-nucleotidase: GYO_1049.
* Carbamate <=> Carbamoyl phosphate. ATP + Carbamate <=> ADP + Carbamoyl phosphate (R01395, EC 6.3.5.5). Catalysed by carbamoyl-phosphate synthase large subunit: GYO_1428, GYO_1901; carbamoyl-phosphate synthase small subunit: GYO_1427, GYO_1900.
* D-Allose 6-phosphate <=> D-Allulose 6-phosphate (R09030, EC 5.3.1.6). Catalysed by ribose 5-phosphate isomerase B: rpiB.
* L-Selenocysteine <=> L-Alanine + Hydrogen selenide. L-Selenocysteine + Reduced acceptor <=> Hydrogen selenide + L-Alanine + Acceptor (R03599, EC 4.4.1.16). Catalysed by cysteine desulfurase / selenocysteine lyase: GYO_3569.
* Phylloquinone <=> Phylloquinol. Phylloquinone + NADH + H+ <=> Phylloquinol + NAD+ (R03816, EC 1.6.5.2). Catalysed by NAD(P)H dehydrogenase (quinone): GYO_1191.
* Glutaminyl-tRNA <=> L-Glutamyl-tRNA(Gln). Glutaminyl-tRNA + L-Glutamate + Orthophosphate + ADP <=> L-Glutamyl-tRNA(Gln) + L-Glutamine + ATP + H2O (R03905, EC 6.3.5.7). Catalysed by aspartyl-tRNA(Asn)/glutamyl-tRNA(Gln) amidotransferase subunit A: GYO_0931; aspartyl-tRNA(Asn)/glutamyl-tRNA(Gln) amidotransferase subunit B: GYO_0932; aspartyl-tRNA(Asn)/glutamyl-tRNA(Gln) amidotransferase subunit C: gatC (GYO_0930).
* L-Glutamyl-tRNA(Gln) <=> L-Glutamate. ATP + L-Glutamate + tRNA(Gln) <=> AMP + Diphosphate + L-Glutamyl-tRNA(Gln) (R03651, EC 6.1.1.24). Catalysed by nondiscriminating glutamyl-tRNA synthetase: gltX.
* 2',3'-Cyclic CMP <=> 3'-CMP. 2',3'-Cyclic CMP + H2O <=> 3'-CMP (R03929, EC 3.1.4.16). Catalysed by 2',3'-cyclic-nucleotide 2'-phosphodiesterase / 3'-nucleotidase / 5'-nucleotidase: GYO_1049; 2',3'-cyclic-nucleotide 2'-phosphodiesterase: GYO_2051.
* 3'-CMP <=> Cytidine. 3'-CMP + H2O <=> Cytidine + Orthophosphate (R02370, EC 3.1.3.6). Catalysed by 2',3'-cyclic-nucleotide 2'-phosphodiesterase / 3'-nucleotidase / 5'-nucleotidase: GYO_1049.
* alpha-D-Galactosyl-(1->4)-beta-D-galactosyl-(1->4)-beta-D-glucosyl-(1<->1)-ceramide <=> Lactosylceramide. alpha-D-Galactosyl-(1->4)-beta-D-galactosyl-(1->4)-beta-D-glucosyl-(1<->1)-ceramide + H2O <=> D-Galactose + Lactosylceramide (R03618, EC 3.2.1.22). Catalysed by alpha-galactosidase: GYO_3279.
* 2-Methylbut-2-enoyl-CoA <=> (S)-2-Methylbutanoyl-CoA. (S)-2-Methylbutanoyl-CoA + Acceptor <=> 2-Methylbut-2-enoyl-CoA + Reduced acceptor (R03172, EC 1.3.8.1). Catalysed by butyryl-CoA dehydrogenase: GYO_4096.
* 5-Hydroxyindoleacetaldehyde <=> 5-Hydroxyindoleacetate. 5-Hydroxyindoleacetaldehyde + NAD+ + H2O <=> 5-Hydroxyindoleacetate + H+ + NADH (R04903, EC 1.2.1.3). Catalysed by aldehyde dehydrogenase (NAD+): GYO_2333, GYO_4287, GYO_4393.
* L-Selenocysteine <=> L-Selenocystathionine. O-Phosphorylhomoserine + L-Selenocysteine <=> L-Selenocystathionine + Orthophosphate (R04944, EC 2.5.1.48). Catalysed by cystathionine gamma-synthase: metI.
* L-Selenocystathionine <=> Selenohomocysteine. L-Selenocystathionine + H2O <=> Selenohomocysteine + Ammonia + Pyruvate (R04941, EC 4.4.1.13). Catalysed by cysteine-S-conjugate beta-lyase: metC; cysteine-S-conjugate beta-lyase: patB.
* Selenohomocysteine <=> L-Selenomethionine. Selenohomocysteine + 5-Methyltetrahydropteroyltri-L-glutamate <=> L-Selenomethionine + Tetrahydropteroyltri-L-glutamate (R09365, EC 2.1.1.14). Catalysed by 5-methyltetrahydropteroyltriglutamate--homocysteine methyltransferase: metE.
* L-Selenomethionine <=> Selenomethionyl-tRNA(Met). ATP + L-Selenomethionine + tRNA(Met) <=> AMP + Diphosphate + Selenomethionyl-tRNA(Met) (R04773, EC 6.1.1.10). Catalysed by methionyl-tRNA synthetase: metG (GYO_0047).
* L-Selenocysteine <=> L-Selenocystathionine. O-Succinyl-L-homoserine + L-Selenocysteine <=> L-Selenocystathionine + Succinate (R04946, EC 2.5.1.48). Catalysed by cystathionine gamma-synthase: metI.
* 2',3'-Cyclic GMP <=> Guanosine 3'-phosphate. 2',3'-Cyclic GMP + H2O <=> Guanosine 3'-phosphate (R05135, EC 3.1.4.16). Catalysed by 2',3'-cyclic-nucleotide 2'-phosphodiesterase / 3'-nucleotidase / 5'-nucleotidase: GYO_1049; 2',3'-cyclic-nucleotide 2'-phosphodiesterase: GYO_2051.
* Guanosine 3'-phosphate <=> Guanosine. Guanosine 3'-phosphate + H2O <=> Guanosine + Orthophosphate (R02148, EC 3.1.3.6). Catalysed by 2',3'-cyclic-nucleotide 2'-phosphodiesterase / 3'-nucleotidase / 5'-nucleotidase: GYO_1049.
* trans-3-Chloroacrylic acid <=> trans-3-Chloroallyl aldehyde. trans-3-Chloroallyl aldehyde + H2O <=> trans-3-Chloroacrylic acid + 2 H+ (R05237, EC 1.2.1.3). Catalysed by aldehyde dehydrogenase (NAD+): GYO_2333, GYO_4287, GYO_4393.
* trans-3-Chloroallyl aldehyde <=> trans-3-Chloro-2-propene-1-ol. trans-3-Chloro-2-propene-1-ol + NAD+ <=> trans-3-Chloroallyl aldehyde + NADH + H+ (R05233, EC 1.1.1.1). Catalysed by S-(hydroxymethyl)glutathione dehydrogenase / alcohol dehydrogenase: adhB.
* cis-3-Chloroacrylic acid <=> cis-3-Chloroallyl aldehyde. cis-3-Chloroallyl aldehyde + H2O <=> cis-3-Chloroacrylic acid + 2 H+ (R05238, EC 1.2.1.3). Catalysed by aldehyde dehydrogenase (NAD+): GYO_2333, GYO_4287, GYO_4393.
* cis-3-Chloroallyl aldehyde <=> cis-3-Chloro-2-propene-1-ol. cis-3-Chloro-2-propene-1-ol + NAD+ <=> cis-3-Chloroallyl aldehyde + NADH + H+ (R05234, EC 1.1.1.1). Catalysed by S-(hydroxymethyl)glutathione dehydrogenase / alcohol dehydrogenase: adhB.
* Chloroacetic acid <=> Chloroacetaldehyde. Chloroacetaldehyde + NAD+ + H2O <=> Chloroacetic acid + NADH + H+ (R05286, EC 1.2.1.3). Catalysed by aldehyde dehydrogenase (NAD+): GYO_2333, GYO_4287, GYO_4393.
* 4-Chlorocatechol <=> 5-Chloro-2-hydroxymuconic semialdehyde. 4-Chlorocatechol + Oxygen <=> 5-Chloro-2-hydroxymuconic semialdehyde (R05406, EC 1.13.11.2). Catalysed by catechol 2,3-dioxygenase: GYO_1092.
* D-Galactarate <=> 5-Dehydro-4-deoxy-D-glucarate. D-Galactarate <=> 5-Dehydro-4-deoxy-D-glucarate + H2O (R05608, EC 4.2.1.42). Catalysed by galactarate dehydratase: garD (GYO_0450).
* (R,R)-Tartaric acid <=> 2-Hydroxy-3-oxosuccinate. (R,R)-Tartaric acid + NAD+ <=> 2-Hydroxy-3-oxosuccinate + NADH + H+ (R06180, EC 1.1.1.93). Catalysed by tartrate dehydrogenase/decarboxylase / D-malate dehydrogenase: GYO_0618.
* (R)-Lipoate <=> Lipoyl-AMP. ATP + (R)-Lipoate <=> Diphosphate + Lipoyl-AMP (R07770, EC 6.3.1.20). Catalysed by lipoate---protein ligase: GYO_1323.
* 1D-chiro-Inositol <=> 1-Keto-D-chiro-inositol. 1D-chiro-Inositol + NAD+ <=> 1-Keto-D-chiro-inositol + NADH + H+ (R09951, EC 1.1.1.369). Catalysed by myo-inositol 2-dehydrogenase / D-chiro-inositol 1-dehydrogenase: GYO_0807, GYO_3018, GYO_4377.
* 1-Keto-D-chiro-inositol <=> 2,4,6/3,5-Pentahydroxycyclohexanone (R09952, EC 5.3.99.11). Catalysed by 2-keto-myo-inositol isomerase: GYO_4375.
* scyllo-Inositol <=> 2,4,6/3,5-Pentahydroxycyclohexanone. scyllo-Inositol + NAD+ <=> 2,4,6/3,5-Pentahydroxycyclohexanone + NADH + H+ (R09953, EC 1.1.1.370). Catalysed by scyllo-inositol 2-dehydrogenase (NAD+): GYO_1391.
* scyllo-Inositol <=> 2,4,6/3,5-Pentahydroxycyclohexanone. scyllo-Inositol + NADP+ <=> 2,4,6/3,5-Pentahydroxycyclohexanone + NADPH + H+ (R09954, EC 1.1.1.371, 1.1.1.-). Catalysed by scyllo-inositol 2-dehydrogenase (NADP+): GYO_3666; scyllo-inositol 2-dehydrogenase (NADP+): GYO_3400.
* (S)-2-Aminobutanoate <=> 2-Oxobutanoate. (S)-2-Aminobutanoate + 2-Oxoglutarate <=> 2-Oxobutanoate + L-Glutamate (R10991, EC 2.6.1.42). Catalysed by branched-chain amino acid aminotransferase: GYO_0437, GYO_4256.
* (R)-Lipoate <=> Enzyme N6-(lipoyl)lysine. ATP + (R)-Lipoate + [Lipoyl-carrier protein]-L-lysine <=> Protein N6-(lipoyl)lysine + AMP + Diphosphate (R11143, EC 6.3.1.20). Catalysed by lipoate---protein ligase: GYO_1323.
* Isomaltose <=> D-Glucose. Isomaltose + H2O <=> alpha-D-Glucose + D-Glucose (R01718, EC 3.2.1.10). Catalysed by oligo-1,6-glucosidase: GYO_0486, GYO_3790.
* Acyl-[acyl-carrier protein] <=> Acyl phosphate. Acyl-[acyl-carrier protein] + Orthophosphate <=> Acyl phosphate + Acyl-carrier protein (R12240, EC 2.3.1.274). Catalysed by phosphate acyltransferase: plsX (GYO_1939).
* (R)-Lipoate <=> Lipoylprotein. ATP + (R)-Lipoate + Glycine cleavage system H <=> Lipoylprotein + AMP + Diphosphate (R12433, EC 6.3.1.20). Catalysed by lipoate---protein ligase: GYO_1323.
* Dihydrolipoate <=> Dihydrolipoyl-AMP. ATP + Dihydrolipoate <=> Dihydrolipoyl-AMP + Diphosphate (R12434). Catalysed by lipoate---protein ligase: GYO_1323.
* Acyl-[acyl-carrier protein] + Malonyl-[acyl-carrier protein] <=> 3-Oxoacyl-[acyl-carrier protein] + CO2 + Acyl-carrier protein (R02768, EC 2.3.1.179). Catalysed by 3-oxoacyl-[acyl-carrier-protein] synthase II: fabF.

## Other genes on the map
* atpB (GYO_4062): ATP synthase F0, [K02108]
* atpF (GYO_4059): ATP synthase F0, [K02109]
* atpE (GYO_4061): ATP synthase F0, [K02110]
* atpA (GYO_4057): ATP synthase F1, alpha subunit [K02111; EC 7.1.2.2, 7.2.2.1]
* atpD (GYO_4055): ATP synthase F1, beta subunit [K02112; EC 7.1.2.2, 7.2.2.1]
* atpH (GYO_4058): ATP synthase F1, delta subunit [K02113]
* atpC (GYO_4054): ATP synthase F1, epsilon subunit [K02114]
* atpG (GYO_4056): ATP synthase F1, gamma subunit [K02115]
* ctaD (GYO_1834): cytochrome c oxidase, subunit I [K02274; EC 7.1.1.9]
* coxB (GYO_1833): cytoChrome c oxidase subunit 2 [K02275; EC 7.1.1.9]
* GYO_1835: cytoChrome c oxidase subunit 3 [K02276; EC 7.1.1.9]
* ctaF (GYO_1836): cytochrome c oxidase, subunit IV [K02277; EC 7.1.1.9]
* GYO_0434: glucosamine-6-phosphate isomerase [K02564; EC 3.5.99.6]
* GYO_3839: glucosamine-6-phosphate isomerase [K02564; EC 3.5.99.6]
* GYO_1537: YjlD [K03885; EC 1.6.5.9]
* GYO_3502: pyridine nucleotide-disulfide oxidoreductase family protein [K03885; EC 1.6.5.9]
* GYO_2483: menaquinol-Cytochrome c reductase iron-sulfur subunit [K03886; EC 7.1.1.8]
* GYO_2482: menaquinol-Cytochrome c reductase cytochrome b subunit [K03887; EC 7.1.1.8]
* GYO_2481: menaquinol-Cytochrome c reductase cytochrome b/c subunit [K03888; EC 7.1.1.8]
* GYO_2458: penicillin-binding protein, 1A family, putative [K05366; EC 2.4.99.28, 3.4.16.4]
* GYO_0014: D-alanyl-D-alanine carboxypeptidase [K07258; EC 3.4.16.4]
* GYO_2552: sporulation-specific penicillin-binding protein 5* [K07258; EC 3.4.16.4]
* GYO_2204: D-alanyl-D-alanine carboxypeptidase/D-alanyl-D-alanine-endopeptidase [K07259; EC 3.4.16.4, 3.4.21.-]
* GYO_2367: YokZ [K07260; EC 3.4.17.14]
* spoVD (GYO_1863): stage V sporulation protein [K08384]
* pbpB (GYO_1862): penicillin-binding Protein dimerization domain family [K08724]
* GYO_1306: penicillin-binding protein, 1A family [K12555; EC 2.4.99.28, 3.4.16.4]
* GYO_3438: transglycosylase domain protein [K18770; EC 2.4.99.28, 3.4.16.4]
* GYO_4135: penicillin-binding protein 1F [K21464; EC 2.4.99.28, 3.4.16.4]
* GYO_2765: penicillin-binding Protein dimerization domain family [K21465]
* GYO_1732: penicillin-binding Protein dimerization domain family [K21466]
* GYO_0359: beta-lactamase [K21469; EC 3.4.16.4]
* yisK (GYO_1380): YisK [K29029; EC 5.3.2.2]

## Modules complete in this genome
* Valine/isoleucine biosynthesis, pyruvate => valine / 2-oxobutanoate => isoleucine (M00019)
* Serine biosynthesis, glycerate-3P => serine (M00020)
* Cysteine biosynthesis, serine => cysteine (M00021)
* Shikimate pathway, phosphoenolpyruvate + erythrose-4P => chorismate (M00022)
* Riboflavin biosynthesis, plants and bacteria, GTP => riboflavin/FMN/FAD (M00125)
* Tetrahydrofolate biosynthesis, GTP => THF (M00126)
* C10-C20 isoprenoid biosynthesis, bacteria (M00364)
* Histidine biosynthesis, PRPP => histidine (M00026)
* Ornithine biosynthesis, glutamate => ornithine (M00028)
* De novo purine biosynthesis, PRPP + glutamine => IMP (M00048)
* Adenine ribonucleotide biosynthesis, IMP => ADP,ATP (M00049)
* Guanine ribonucleotide biosynthesis, IMP => GDP,GTP (M00050)
* Pyrimidine ribonucleotide biosynthesis, UMP => UDP/UTP,CDP/CTP (M00052)
* Deoxyribonucleotide biosynthesis, ADP/GDP/CDP/UDP => dATP/dGTP/dCTP/dUTP (M00053)
* Methionine salvage pathway (M00034)
* beta-Oxidation, acyl-CoA synthesis (M00086)
* Polyamine biosynthesis, arginine => agmatine => putrescine => spermidine (M00133)
* Formaldehyde assimilation, ribulose monophosphate pathway (M00345)
* Histidine degradation, histidine => N-formiminoglutamate => glutamate (M00045)
* Citrate cycle, first carbon oxidation, oxaloacetate => 2-oxoglutarate (M00010)
* Citrate cycle, second carbon oxidation, 2-oxoglutarate => oxaloacetate (M00011)
* Glycolysis, core module involving three-carbon compounds (M00002)
* Gluconeogenesis, oxaloacetate => fructose-6P (M00003)
* Pentose phosphate pathway (Pentose phosphate cycle) (M00004)
* PRPP biosynthesis, ribose-5P => PRPP (M00005)
* Pentose phosphate pathway, oxidative phase, glucose-6P => ribulose-5P (M00006)
* Glycolysis (Embden-Meyerhof pathway), glucose => pyruvate (M00001)
* NAD biosynthesis, aspartate => quinolinate => NAD (M00115)
* Menaquinone biosynthesis, chorismate (+ polyprenyl-PP) => menaquinol (M00116)
* Pantothenate biosynthesis, valine/L-aspartate => pantothenate (M00119)
* Lysine biosynthesis, acetyl-DAP pathway, aspartate => lysine (M00525)
* Pentose phosphate pathway, non-oxidative phase, fructose-6P => ribose-5P (M00007)
* Citrate cycle (TCA cycle, Krebs cycle) (M00009)
* Proline biosynthesis, glutamate => proline (M00015)
* Methionine biosynthesis, aspartate => homoserine => methionine (M00017)
* Threonine biosynthesis, aspartate => homoserine => threonine (M00018)
* Coenzyme A biosynthesis, pantothenate => CoA (M00120)
* Biotin biosynthesis, pimeloyl-ACP/CoA => biotin (M00123)
* C5 isoprenoid biosynthesis, non-mevalonate pathway (M00096)
* Assimilatory sulfate reduction, sulfate => H2S (M00176)
* Cytochrome bc1 complex respiratory unit (M00151)
* Cytochrome c oxidase, prokaryotes (M00155)
* UDP-Glc biosynthesis, Glc => UDP-Glc (M00549)
* Betaine biosynthesis, choline => betaine (M00555)
* Glycine cleavage system (M00621)
* Galactose degradation, Leloir pathway, galactose => alpha-D-glucose-1P (M00632)
* Cytochrome aa3-600 menaquinol oxidase (M00416)
* Assimilatory nitrate reduction, nitrate => ammonia (M00531)
* UDP-Gal biosynthesis, Gal => UDP-Gal (M00554)
* Isoleucine biosynthesis, threonine => 2-oxobutanoate => isoleucine (M00570)
* Galacturonate degradation, bacteria, galacturonate => pyruvate + glyceraldehyde-3P (M00631)
* F-type ATPase, prokaryotes and chloroplasts (M00157)
* Biotin biosynthesis, BioI pathway, long-chain-acyl-ACP => pimeloyl-ACP => biotin (M00573)
* Biotin biosynthesis, BioW pathway, pimelate => pimeloyl-CoA => biotin (M00577)
* Phosphate acetyltransferase-acetate kinase pathway, acetyl-CoA => acetate (M00579)
* Leucine biosynthesis, 2-oxoisovalerate => 2-oxoisocaproate (M00432)
* Fatty acid biosynthesis, initiation (M00082)
* Fatty acid biosynthesis, elongation (M00083)
* Pyruvate oxidation, pyruvate => acetyl-CoA (M00307)
* Cysteine biosynthesis, methionine => cysteine (M00609)
* Phosphatidylethanolamine (PE) biosynthesis, PA => PS => PE (M00093)
* Arginine biosynthesis, ornithine => arginine (M00844)
* Siroheme biosynthesis, glutamyl-tRNA => siroheme (M00846)
* Kanosamine biosynthesis, glucose-6P => kanosamine (M00877)
* Bacilysin biosynthesis, prephenate => bacilysin (M00787)
* Glycogen biosynthesis, glucose-1P => glycogen/starch (M00854)
* Lipoic acid biosynthesis, animals and bacteria, octanoyl-ACP => dihydrolipoyl-H => dihydrolipoyl-E2 (M00883)
* Molybdenum cofactor biosynthesis, GTP => molybdenum cofactor (M00880)
* Pyrimidine deoxyribonucleotide biosynthesis, UDP => dTTP (M00938)
* Proline degradation, proline => glutamate (M00970)
* Proline metabolism (M00972)
* Guanine ribonucleotide degradation, GMP => Urate (M00959)
* Heme biosynthesis, bacteria, glutamyl-tRNA => coproporphyrin III => heme (M00926)
* Adenine ribonucleotide degradation, AMP => Urate (M00958)
* Pyridoxal phosphate biosynthesis, R5P + glyceraldehyde-3P + glutamine => pyridoxal-P (M00916)
* Thiamine salvage pathway, HMP/HET => TMP (M00899)
* Thiamine biosynthesis, prokaryotes, AIR (+ DXP/glycine) => TMP/TPP (M00895)
* PreQ1 biosynthesis, GTP => 7-Aminomethyl-7-deazaguanine (M00988)
* Methylcitrate cycle (M00982)

## Related pathways
* Glycolysis / Gluconeogenesis; Citrate cycle (TCA cycle); Pentose phosphate pathway; Pentose and glucuronate interconversions; Fructose and mannose metabolism; Galactose metabolism; Ascorbate and aldarate metabolism; Fatty acid biosynthesis; Fatty acid degradation; Mycolic acid biosynthesis; Ubiquinone and other terpenoid-quinone biosynthesis; Oxidative phosphorylation; Arginine biosynthesis; Purine metabolism; Pyrimidine metabolism; Alanine, aspartate and glutamate metabolism; Glycine, serine and threonine metabolism; Monobactam biosynthesis; Cysteine and methionine metabolism; Valine, leucine and isoleucine degradation; Valine, leucine and isoleucine biosynthesis; Lysine biosynthesis; Lysine degradation; Penicillin and cephalosporin biosynthesis; Arginine and proline metabolism; Carbapenem biosynthesis; Histidine metabolism; Tyrosine metabolism; Phenylalanine metabolism; Benzoate degradation; Tryptophan metabolism; Phenylalanine, tyrosine and tryptophan biosynthesis; Novobiocin biosynthesis; beta-Alanine metabolism; Taurine and hypotaurine metabolism; Selenocompound metabolism; Cyanoamino acid metabolism; D-Amino acid metabolism; Glutathione metabolism; Starch and sucrose metabolism; Other glycan degradation; Amino sugar and nucleotide sugar metabolism; Streptomycin biosynthesis; Polyketide sugar unit biosynthesis; Acarbose and validamycin biosynthesis; Biosynthesis of various nucleotide sugars; O-Antigen repeat unit biosynthesis; Exopolysaccharide biosynthesis; Peptidoglycan biosynthesis; Teichoic acid biosynthesis; Glycerolipid metabolism; Inositol phosphate metabolism; Glycerophospholipid metabolism; alpha-Linolenic acid metabolism; Sphingolipid metabolism; Pyruvate metabolism; Xylene degradation; Chloroalkane and chloroalkene degradation; Naphthalene degradation; Aminobenzoate degradation; Glyoxylate and dicarboxylate metabolism; Propanoate metabolism; Butanoate metabolism; C5-Branched dibasic acid metabolism; One carbon pool by folate; Methane metabolism; Carbon fixation by Calvin cycle; Other carbon fixation pathways; Thiamine metabolism; Riboflavin metabolism; Vitamin B6 metabolism; Nicotinate and nicotinamide metabolism; Pantothenate and CoA biosynthesis; Biotin metabolism; Lipoic acid metabolism; Folate biosynthesis; Porphyrin metabolism; Terpenoid backbone biosynthesis; Carotenoid biosynthesis; Pinene, camphor and geraniol degradation; Nitrogen metabolism; Sulfur metabolism; Steroid degradation; Biosynthesis of various antibiotics; Biosynthesis of various plant secondary metabolites; Biosynthesis of siderophore group nonribosomal peptides
